One subsystem of Lactobacillus rossiae DSM 15814 (Tjmoutinho/Lactobacillus), a genome-scale metabolic model of Furfurilactobacillus rossiae DSM 15814: 3 reactions and 2 genes.
The model file names no subsystems; reactions are grouped by the subsystem or pathway that their identifiers have in BiGG, VMH, KEGG or MetaCyc, so a group may be only a fragment of its pathway.

1. rxn03921, EC 1.2.1.-
   H2O + NAD + 1-Hydroxy-2-naphthaldehyde <=> NADH + 2 H+ + 1-Hydroxy-2-naphthoate  (cytosol)
   Genes: 1114972_._6_._peg_._2733

2. rxn07609, EC 3.7.1.-
   H2O + 2-Hydroxy-6-oxo-6-(2-carboxyphenyl)-hexa-2,4-dienoate <=> H+ + Oxopent-4-enoate + Phthalate  (cytosol)
   Genes: 1114972_._6_._peg_._2256

3. 2-formylbenzoate:NAD+ oxidoreductase, EC 1.2.1.78
   H2O + NAD + o-Formylbenzoic acid <=> NADH + 2 H+ + Phthalate  (cytosol)
   Genes: 1114972_._6_._peg_._2733

Subsystem: Polycyclic aromatic hydrocarbon degradation